SRR9206330.asm1 (Gibbons-Lab/2021_microbiome_course_data): Cysteine Metabolism
Organism: an organism or community that the file does not name
16 reactions and 22 genes.
The model file names no subsystems; reactions are grouped by the subsystem or pathway that their identifiers have in BiGG, VMH, KEGG or MetaCyc, so a group may be only a fragment of its pathway.

- 3-Sulfino-L-alanine + 2-Oxoglutarate + H+ ⇌ 3-Sulfinopyruvate + L-Glutamate in the cytosol. 3-sulfino-alanine transaminase (irreversible) (EC 2.6.1.1), encoded by k141_12_146 or k141_220_66. MetaNetX MNXR94980.
- Cys Gly + H2O → L-Cysteine + Glycine in the cytosol. Alanyl aminopeptidase (cys-gly) (EC 3.4.11.1, 3.4.11.2, 3.4.11.23, 3.4.13.-, 3.4.13.18), encoded by k141_239_10 or k141_75_173 or k141_94_40 or (k141_146_86 and k141_266_56). Rhea 28783, 28784; KEGG R00899; MetaNetX MNXR95828.
- L-Cysteine + H2O → Hydrogen sulfide + Ammonium + Pyruvate in the cytosol. Cysteine Desulfhydrase (EC 4.4.1.1, 4.4.1.28, 4.4.1.8), encoded by k141_213_1 or k141_239_18 or k141_239_64 or k141_94_63. Rhea 24931, 24932; KEGG R00782; MetaNetX MNXR96994.
- O-Acetyl-L-serine + Hydrogen sulfide → Acetate + L-Cysteine + H+ in the cytosol. Cysteine synthase (EC 2.5.1.47, 2.5.1.65), encoded by k141_18_9 or k141_239_18 or k141_40_33. Rhea 14829, 14830; KEGG R00897; MetaNetX MNXR97007.
- 2-Oxoglutarate + L-Cysteine → L-Glutamate + Mercaptopyruvate in the cytosol. Cysteine transaminase (EC 2.6.1.1, 2.6.1.3), encoded by k141_12_146 or k141_220_66. Rhea 17441, 17442; KEGG R00895, R00896; MetaNetX MNXR96990.
- O-Acetyl-L-serine + Hydrogen sulfide → Acetate + L-Cysteine + H+ in the cytosol. Cysteine synthase (EC 2.5.1.47, 2.5.1.65), encoded by k141_40_33. Rhea 14829, 14830; KEGG R00897; MetaNetX MNXR97007.
- 3-Sulfino-L-alanine + 2-Oxoglutarate + H+ → 3-Sulfinopyruvate + L-Glutamate in the cytosol. ASPA2, encoded by k141_220_66.
- ATP + GTP + H2O + Sulfate → Adenosine 5'-phosphosulfate + GDP + Phosphate + Diphosphate in the cytosol. Sulfate adenyltransferase (EC 2.7.7.4), encoded by k141_103_17 and k141_103_18. MetaNetX MNXR104241.
- Adenosine 5'-phosphosulfate + ATP → ADP + H+ + 3'-Phosphoadenylyl sulfate in the cytosol. Adenylyl-sulfate kinase (EC 2.7.1.25), encoded by k141_103_17 or k141_103_19 or (k141_103_17 and k141_103_18). Rhea 24152, 24153; KEGG R00509; MetaNetX MNXR95159.
- 3'-Phosphoadenylyl sulfate + Reduced thioredoxin → 2 H+ + Adenosine 3',5'-bisphosphate + Sulfite + Oxidized thioredoxin in the cytosol. Phosphoadenylyl-sulfate reductase (thioredoxin) (EC 1.8.4.8), encoded by k141_200_33 or k141_239_73. KEGG R02021; MetaNetX MNXR102376.
- H2O + Adenosine 3',5'-bisphosphate → AMP + Phosphate in the cytosol. 3',5'-bisphosphate nucleotidase (EC 3.1.3.7, 3.1.3.97), encoded by k141_103_21. Rhea 10040, 10041; KEGG R00188; MetaNetX MNXR96321.
- 5 H+ + 3 NADPH + Sulfite → 3 H2O + Hydrogen sulfide + 3 NADP+ in the cytosol. Sulfite reductase (NADPH2) (EC 1.8.1.2), encoded by k141_56_130. Rhea 13801, 13802; KEGG R00858; MetaNetX MNXR104650.
- Acetyl-CoA + L-Serine ⇌ O-Acetyl-L-serine + CoA in the cytosol. Serine O-acetyltransferase (EC 2.3.1.30), encoded by k141_256_8 or k141_40_34. Rhea 24560, 24561; KEGG R00586; MetaNetX MNXR104275.
- O-Acetyl-L-serine + Reduced thioredoxin + Thiosulfate → Acetate + L-Cysteine + H+ + Sulfite + Oxidized thioredoxin in the cytosol. Cysteine synthase  Thiosulfate (EC 2.5.1.47, 2.5.1.49, 4.2.99.8), encoded by k141_239_18 or k141_40_33. KEGG R04859; MetaNetX MNXR95636.
- O-Acetyl-L-serine + Thiosulfate → Acetate + S-Sulfo-L-cysteine in the cytosol. O-acetyl-L-serine sulfhydrylase (EC 2.5.1.47), encoded by k141_40_33 or k141_94_63. Rhea 30891, 30892; KEGG R03132; MetaNetX MNXR95415.
- 2 Reduced glutathione + S-Sulfo-L-cysteine → L-Cysteine + Oxidized glutathione + H+ + Sulfite in the cytosol. S-sulfo-L-cysteine sulfite lyase, no gene assigned. MetaNetX MNXR104299.

Genes: k141_12_146, k141_220_66, k141_103_17, k141_103_19, k141_103_18, k141_239_18, k141_40_33, k141_239_10, k141_75_173, k141_94_40, k141_146_86, k141_266_56, k141_103_21, k141_213_1, k141_239_64, k141_94_63, k141_18_9, k141_200_33, k141_239_73, k141_256_8, k141_40_34, k141_56_130